One subsystem of Combined_mass_charge_balanced_model (diCenzo-Lab/011_2023_Soybean_FBA), a genome-scale metabolic model of an organism or community that the file does not name: 5 reactions and 35 genes.
The model file names no subsystems; reactions are grouped by the subsystem or pathway that their identifiers have in BiGG, VMH, KEGG or MetaCyc, so a group may be only a fragment of its pathway.

1. Bacteroid_GLYCL
   Bacteroid_MNXM29 + Bacteroid_MNXM79 + Bacteroid_MNXM8 ⇌ Bacteroid_MNXM10 + Bacteroid_MNXM13 + Bacteroid_MNXM15 + Bacteroid_MNXM183  (cytosol)
   Genes: Bacteroid_blr5751

2. Bacteroid_HCO3E
   Bacteroid_MNXM13 + Bacteroid_MNXM2 ⇌ Bacteroid_MNXM1 + Bacteroid_MNXM60  (cytosol)
   Genes: Bacteroid_bll2065

3. Bacteroid_ASPT
   Bacteroid_MNXM1 + Bacteroid_MNXM42 ⇌ Bacteroid_MNXM15 + Bacteroid_MNXM93  (cytosol)
   Genes: Bacteroid_blr1326

4. Bacteroid_FDXNRy
   2 Bacteroid_MNXM169 + Bacteroid_MNXM1 + Bacteroid_MNXM5 ⇌ 2 Bacteroid_MNXM178 + Bacteroid_MNXM6  (cytosol)
   Genes: Bacteroid_bll0100

5. Bacteroid_NIT
   8 Bacteroid_MNXM169 + 16 Bacteroid_MNXM2 + 16 Bacteroid_MNXM3 + Bacteroid_MNXM724 → 8 Bacteroid_MNXM178 + Bacteroid_MNXM195 + 6 Bacteroid_MNXM1 + 16 Bacteroid_MNXM7 + 16 Bacteroid_MNXM9 + 2 Bacteroid_fixed  (cytosol)
   Genes: Bacteroid_blr2038 and Bacteroid_blr1773 and Bacteroid_blr1774 and (Bacteroid_blr2767) and Bacteroid_blr2768 and Bacteroid_blr2769 and Bacteroid_bll2759 and (Bacteroid_bll2109 or Bacteroid_bll2757) and Bacteroid_bll2760 and Bacteroid_blr2763 and Bacteroid_blr2764 and Bacteroid_blr2766 and Bacteroid_bsr2765 and (Bacteroid_blr2036) and Bacteroid_bsr2770 and Bacteroid_bsr1757 and Bacteroid_bsr1775 and Bacteroid_blr2037 and Bacteroid_blr1759 and Bacteroid_blr1743 and Bacteroid_blr1745 and Bacteroid_blr1769 and Bacteroid_blr1744 and Bacteroid_blr1746 and Bacteroid_blr1770 and Bacteroid_blr4486 and (Bacteroid_blr1756) and Bacteroid_blr1771 and Bacteroid_blr1747 and Bacteroid_blr1761

Genes: Bacteroid_blr1326, Bacteroid_bll0100, Bacteroid_blr5751, Bacteroid_bll2065, Bacteroid_blr2038, Bacteroid_blr1773, Bacteroid_blr1774, Bacteroid_blr2767, Bacteroid_blr2768, Bacteroid_blr2769, Bacteroid_bll2759, Bacteroid_bll2109, Bacteroid_bll2757, Bacteroid_bll2760, Bacteroid_blr2763, Bacteroid_blr2764, Bacteroid_blr2766, Bacteroid_bsr2765, Bacteroid_blr2036, Bacteroid_bsr2770, Bacteroid_bsr1757, Bacteroid_bsr1775, Bacteroid_blr2037, Bacteroid_blr1759, Bacteroid_blr1743, Bacteroid_blr1745, Bacteroid_blr1769, Bacteroid_blr1744, Bacteroid_blr1746, Bacteroid_blr1770, Bacteroid_blr4486, Bacteroid_blr1756, Bacteroid_blr1771, Bacteroid_blr1747, Bacteroid_blr1761

Subsystem: bja00910